One subsystem of 1263012.0 (lanl/friendlyNets), a genome-scale metabolic model of Firmicutes bacterium CAG:24: 3 reactions.
The model file names no subsystems; reactions are grouped by the subsystem or pathway that their identifiers have in BiGG, VMH, KEGG or MetaCyc, so a group may be only a fragment of its pathway.

reaction | equation | compartment | EC | gene rule | PMID
RXN-8629 | DIHYDROLIPOYL-GCVH + NAD -> PROTEIN-LIPOYLLYSINE + NADH + H+ | cytosol | 1.8.1.4 | - | -
glycine:H-protein-lipoyllysine oxidoreductase (decarboxylating, acceptor-amino-methylating) | Glycine + H+ + PROTEIN-LIPOYLLYSINE -> CO2 + AMINOMETHYLDIHYDROLIPOYL-GCVH | cytosol | 1.4.4.2 | - | -
[protein]-8-S-aminomethyldihydrolipoyllysine:tetrahydrofolate aminomethyltransferase (ammonia-forming) | AMINOMETHYLDIHYDROLIPOYL-GCVH + Tetrahydrofolate -> NH3 + 5-10-Methylenetetrahydrofolate + DIHYDROLIPOYL-GCVH | cytosol | 2.1.2.10 | - | -

Subsystem: glycine biosynthesis II